# Cardiolipin Biosynthesis CL(18:0/16:0/20:4(5Z,8Z,11Z,14Z)/20:4(5Z,8Z,11Z,14Z)) (SMP0093425, PW094446)

Organism: Rattus norvegicus
Category: Metabolic

## Description
Cardiolipin (CL) is an important component of the inner mitochondrial membrane where it constitutes about 20% of the total lipid composition. It is essential for the optimal function of numerous enzymes that are involved in mitochondrial energy metabolism (Wikipedia). Cardiolipin biosynthesis occurs mainly in the mitochondria, but there also exists an alternative synthesis route for CDP-diacylglycerol that takes place in the endoplasmic reticulum. This second route may supplement this pathway. All membrane-localized enzymes are coloured dark green in the image. First, dihydroxyacetone phosphate (or glycerone phosphate) from glycolysis is used by the cytosolic enzyme glycerol-3-phosphate dehydrogenase [NAD(+)] to synthesize sn-glycerol 3-phosphate. Second, the mitochondrial outer membrane enzyme glycerol-3-phosphate acyltransferase esterifies an acyl-group to the sn-1 position of sn-glycerol 3-phosphate to form 1-acyl-sn-glycerol 3-phosphate (lysophosphatidic acid or LPA). Third, the enzyme 1-acyl-sn-glycerol-3-phosphate acyltransferase converts LPA into phosphatidic acid (PA or 1,2-diacyl-sn-glycerol 3-phosphate) by esterifying an acyl-group to the sn-2 position of the glycerol backbone. PA is then transferred to the inner mitochondrial membrane to continue cardiolipin synthesis. Fourth, magnesium-dependent phosphatidate cytidylyltransferase catalyzes the conversion of PA into CDP-diacylglycerol. Fifth, CDP-diacylglycerol--glycerol-3-phosphate 3-phosphatidyltransferase synthesizes phosphatidylglycerophosphate (PGP). Sixth, phosphatidylglycerophosphatase and protein-tyrosine phosphatase dephosphorylates PGP to form phosphatidylglycerol (PG). Last, cardiolipin synthase catalyzes the synthesis of cardiolipin by transferring a phosphatidyl group from a second CDP-diacylglycerol to PG. It requires a divalent metal cation cofactor.

## Steps
1. NADH + Dihydroxyacetone phosphate + Hydrogen Ion => NAD + Glycerol 3-phosphate; catalysed by Glycerol-3-phosphate dehydrogenase [NAD(+)], cytoplasmic (Gpd1l)
2. Stearoyl-CoA + Glycerol 3-phosphate => Coenzyme A + LPA(18:0/0:0); catalysed by Glycerol-3-phosphate acyltransferase 2, mitochondrial (Gpat2)
3. LPA(18:0/0:0) + Palmityl-CoA => Coenzyme A + PA(18:0/16:0); catalysed by 1-acylglycerol-3-phosphate O-acyltransferase 1
4. Transport: PA(18:0/16:0) [Mitochondrial Outer Membrane] => PA(18:0/16:0) [Mitochondrial Inner Membrane]
5. Cytidine triphosphate + PA(18:0/16:0) => Pyrophosphate + CDP-DG(18:0/16:0); catalysed by Phosphatidate cytidylyltransferase (Cds2); EC 2.7.7.41
6. CDP-DG(18:0/16:0) + Glycerol 3-phosphate => Cytidine monophosphate + PGP(18:0/16:0); catalysed by CDP-diacylglycerol--glycerol-3-phosphate 3-phosphatidyltransferase (Pgs1); EC 2.7.8.5
7. Water + PGP(18:0/16:0) => PG(18:0/16:0) + Phosphate; catalysed by Phosphatidylglycerophosphatase and protein-tyrosine phosphatase 1 (Ptpmt1)
8. PG(18:0/16:0) + CDP-DG(20:4(5Z,8Z,11Z,14Z)/20:4(5Z,8Z,11Z,14Z)) => Cytidine monophosphate + CL(18:0/16:0/20:4(5Z,8Z,11Z,14Z)/20:4(5Z,8Z,11Z,14Z)); catalysed by Cardiolipin synthase (CMP-forming) (Crls1)

## Linked pathways
Glycolysis via Dihydroxyacetone phosphate

## Proteins
Phosphatidate cytidylyltransferase (Cds2, G3V8W2); Phosphatidylglycerophosphatase and protein-tyrosine phosphatase 1 (Ptpmt1, G3V7B6); CDP-diacylglycerol--glycerol-3-phosphate 3-phosphatidyltransferase (Pgs1, D4A5W8); Cardiolipin synthase (CMP-forming) (Crls1, Q5U2V5); Glycerol-3-phosphate dehydrogenase [NAD(+)] (Gpd1l, D3ZAP9); Glycerol-3-phosphate acyltransferase 2, mitochondrial (Gpat2, D3ZI76); 1-acylglycerol-3-phosphate O-acyltransferase 1

## Metabolites
CDP-DG(18:0/16:0); CDP-DG(20:4(5Z,8Z,11Z,14Z)/20:4(5Z,8Z,11Z,14Z)); CL(18:0/16:0/20:4(5Z,8Z,11Z,14Z)/20:4(5Z,8Z,11Z,14Z)); Coenzyme A; Cytidine monophosphate; Cytidine triphosphate; Dihydroxyacetone phosphate; Glycerol 3-phosphate; Hydrogen Ion; LPA(18:0/0:0); NAD; NADH; PA(18:0/16:0); PG(18:0/16:0); PGP(18:0/16:0); Palmityl-CoA; Phosphate; Pyrophosphate; Stearoyl-CoA; Water